ModelinRefCondition_mgdg181_c (bgoli/cbmpy-dev): Carotenoid biosynthesis
Organism: an organism or community that the file does not name
13 reactions.
The model file names no subsystems; reactions are grouped by the subsystem or pathway that their identifiers have in BiGG, VMH, KEGG or MetaCyc, so a group may be only a fragment of its pathway.

1. Geranylgeranyl-diphosphate_geranylgeranyl-diphosphate geranylgeranyltransferase, EC 2.5.1.32, 2.5.1.99
   2 Geranylgeranyl diphosphate -> Diphosphate + Prephytoene diphosphate  (cytosol)

2. prephytoene diphosphate_geranylgeranyl-diphosphategeranylgeranyltransferase
   Prephytoene diphosphate -> Diphosphate + Phytoene  (cytosol)

3. Phytoene dehydrogenase
   NAD+ + Phytoene -> H+ + NADH + Phytofluene  (cytosol)

4. Phytofluene dehydrogenase(2)
   NADP+ + Phytofluene -> H+ + NADPH + zeta-Carotene  (cytosol)

5. zeta-carotene desaturase
   H+ + O2 + NADPH + zeta-Carotene -> 2 H2O + NADP+ + Neurosporene  (cytosol)

6. zeta-carotene desaturase(2)
   H+ + O2 + NADPH + Neurosporene -> 2 H2O + NADP+ + Lycopene  (cytosol)

7. Lycopene cyclase, EC 5.5.1.19
   Lycopene -> gamma-Carotene  (cytosol)

8. gamma carotene bcyclase, EC 5.5.1.19
   gamma-Carotene -> beta-Carotene  (cytosol)

9. beta-carotene ketolase, EC 1.13.99, 1.14.99
   O2 + beta-Carotene -> H2O + Echinenone  (cytosol)

10. beta-carotene hydroxylase
   H+ + O2 + NADPH + beta-Carotene -> H2O + NADP+ + beta-Cryptoxanthin  (cytosol)

11. beta-carotene hydroxylase
   H+ + O2 + NADPH + beta-Cryptoxanthin -> H2O + NADP+ + Zeaxanthin  (cytosol)

12. Phytofluene dehydrogenase
   NAD+ + Phytofluene -> H+ + NADH + zeta-Carotene  (cytosol)

13. Phytoene dehydrogenase(2)
   NADP+ + Phytoene -> H+ + NADPH + Phytofluene  (cytosol)